One subsystem of Nocardia farcinica IFM 10152 (ModelSEED/ProjectNotebooks), a genome-scale metabolic model of Nocardia farcinica IFM 10152: 7 reactions and 8 genes.
The model file names no subsystems; reactions are grouped by the subsystem or pathway that their identifiers have in BiGG, VMH, KEGG or MetaCyc, so a group may be only a fragment of its pathway.

1. D-Fructose 1-phosphate D-glyceraldehyde-3-phosphate-lyase, EC 4.1.2.13
   D-fructose-1-phosphate <=> D-Glyceraldehyde + Glycerone-phosphate  (cytosol)
   Genes: peg_5174

2. L-Rhamnulose-1-phosphate lactaldehyde-lyase, EC 4.1.2.19
   L-Rhamnulose 1-phosphate <=> L-Lactaldehyde + Glycerone-phosphate  (cytosol)
   Genes: peg_3221

3. ATP:D-fructose-1-phosphate 6-phosphotransferase, EC 2.7.1.56
   D-fructose-1-phosphate + ATP <=> ADP + D-fructose-1,6-bisphosphate  (cytosol)
   Genes: peg_5043 or peg_2804

4. L-Rhamnose ketol-isomerase, EC 5.3.1.14
   L-Rhamnose <=> L-Rhamnulose  (cytosol)
   Genes: peg_3220

5. ATP:L-rhamnulose 1-phosphotransferase, EC 2.7.1.5
   ATP + L-Rhamnulose <=> ADP + L-Rhamnulose 1-phosphate  (cytosol)
   Genes: peg_3222

6. D-Glucitol:NAD+ 2-oxidoreductase, EC 1.1.1.124, 1.1.1.138, 1.1.1.14
   NAD + Sorbitol <=> H+ + NADH + D-Fructose  (cytosol)
   Genes: peg_3321

7. D-Mannose 6-phosphate 1,6-phosphomutase, EC 5.4.2.8
   D-mannose-6-phosphate <=> D-Mannose1-phosphate  (cytosol)
   Genes: peg_4450

Genes: peg_5174, peg_3221, peg_5043, peg_2804, peg_3222, peg_3220, peg_3321, peg_4450

Subsystem: Fructose and mannose metabolism